Aminoacyl-tRNA biosynthesis in Stenotrophomonas maltophilia JV3
Subsystem of Path2Models BMID000000141498, a genome-scale metabolic model of Stenotrophomonas maltophilia JV3. It holds 23 reactions and 25 genes.
The model assigns no subsystems; reactions are grouped by the KEGG pathway of their KEGG reaction, so a group may be only a fragment of its pathway. Arrows are two-way because the pipeline did not curate directions.

reaction | equation | compartment | EC | gene rule | PMID
MNXR55909_i: selenophosphate:L-seryl-tRNASec selenium transferase | H(+) + phosphate + L-selenocysteinyl-tRNA(Sec) <-> selenophosphate + L-seryl-tRNA(Sec) | intracellular | 2.9.1.1 | BurJV3_3295 | -
MNXR60695_i: L-serine:tRNASec ligase (AMP-forming) | H(+) + ATP + L-serine + tRNA(Sec) <-> diphosphate(3-) + AMP + L-seryl-tRNA(Sec) | intracellular | 6.1.1.11 | BurJV3_2548 | -
MNXR48752_i: L-glutamate:tRNA(Glu) ligase (AMP-forming) | ATP + L-glutamate + tRNA(Glu) <-> diphosphate(3-) + AMP + L-glutamyl-tRNA(Glu) | intracellular | 6.1.1.17, 6.1.1.24 | BurJV3_1198 | -
MNXR48610_i: L-Isoleucine:tRNA(Ile) ligase (AMP-forming) | H(+) + diphosphate(3-) + AMP + L-isoleucyl-tRNA(Ile) <-> L-isoleucine zwitterion + ATP + tRNA(Ile) | intracellular | 6.1.1.5 | BurJV3_1110 | -
MNXR48605_i: L-Asparagine:tRNA(Asn) ligase (AMP-forming) | H(+) + diphosphate(3-) + AMP + Asn-tRNA(Asn) <-> L-asparagine zwitterion + ATP + tRNA(Asn) | intracellular | 6.1.1.22 | BurJV3_2605 | -
MNXR48609_i: L-Histidine:tRNA(His) ligase (AMP-forming) | H(+) + diphosphate(3-) + AMP + L-histidyl-tRNA(His) <-> L-histidine zwitterion + ATP + tRNA(His) | intracellular | 6.1.1.21 | BurJV3_1811 | -
MNXR48614_i: L-Phenylalanine:tRNA(Ala) ligase (AMP-forming) | H(+) + diphosphate(3-) + AMP + L-phenylalanyl-tRNA(Phe) <-> ATP + tRNA(Phe) + L-phenylalanine | intracellular | 6.1.1.20 | BurJV3_2825 or BurJV3_2826 | -
MNXR48603_i: L-Arginine:tRNA(Arg) ligase (AMP-forming) | 2 H(+) + diphosphate(3-) + AMP + Arg-tRNA(Arg) <-> ATP + L-argininium(1+) + tRNA(Arg) | intracellular | 6.1.1.19 | BurJV3_0309 | -
MNXR35885_i: L-Glutamine:tRNA(Gln) ligase (AMP-forming) | H(+) + diphosphate(3-) + AMP + Gln-tRNA(Gln) <-> ATP + L-glutamine zwitterion + tRNA(Gln) | intracellular | 6.1.1.18 | BurJV3_0694 | -
MNXR55176_i: L-Cysteine:tRNA(Cys) ligase (AMP-forming) | H(+) + ATP + L-cysteine zwitterion + tRNA(Cys) <-> diphosphate(3-) + AMP + L-cysteinyl-tRNA(Cys) | intracellular | 6.1.1.16 | BurJV3_2747 | -
MNXR48608_i: glycine:tRNA(Gly) ligase (AMP-forming) | H(+) + diphosphate(3-) + AMP + glycyl-tRNA(Gly) <-> glycine + ATP + tRNA(Gly) | intracellular | 6.1.1.14 | BurJV3_4027 or BurJV3_4028 | -
MNXR55086_i: L-Aspartate:tRNA(Asp) ligase (AMP-forming) | ATP + L-aspartate(1-) + tRNA(Asp) <-> diphosphate(3-) + AMP + L-aspartyl-tRNA(Asn) | intracellular | 6.1.1.12, 6.1.1.23 | BurJV3_3166 | -
MNXR48615_i: L-Serine:tRNA(Ser) ligase (AMP-forming) | H(+) + diphosphate(3-) + AMP + L-seryl-tRNA(Ser) <-> ATP + L-serine + tRNA(Ser) | intracellular | 6.1.1.11 | BurJV3_2548 | -
MNXR48613_i: L-Methionine:tRNAMet ligase (AMP-forming) | H(+) + diphosphate(3-) + AMP + Met-tRNA(Met) <-> ATP + L-methionine zwitterion + tRNA(Met) | intracellular | 6.1.1.10 | BurJV3_2959 | -
MNXR50045_i: L-Valine:tRNAVal ligase (AMP-forming) | H(+) + diphosphate(3-) + AMP + L-valyl-tRNA(Val) <-> L-valine zwitterion + ATP + tRNA(Val) | intracellular | 6.1.1.9 | BurJV3_0546 | -
MNXR39686_i: L-Alanine:tRNA(Ala) ligase (AMP-forming) | H(+) + diphosphate(3-) + AMP + Ala-tRNA(Ala) <-> ATP + L-alanine zwitterion + tRNA(Ala) | intracellular | 6.1.1.7 | BurJV3_1534 | -
MNXR55679_i: L-Lysine:tRNALys ligase (AMP-forming) | H(+) + ATP + L-lysinium(1+) + MNXM95609 <-> diphosphate(3-) + AMP + L-lysyl-tRNA(Lys) | intracellular | 6.1.1.6 | BurJV3_1884 or BurJV3_2593 | -
MNXR48611_i: L-Leucine:tRNA(Leu) ligase (AMP-forming) | H(+) + diphosphate(3-) + AMP + Leu-tRNA(Leu) <-> L-leucine zwitterion + ATP + tRNA(Leu) | intracellular | 6.1.1.4 | BurJV3_2945 | -
MNXR48616_i: L-Threonine:tRNA(Thr) ligase (AMP-forming) | H(+) + diphosphate(3-) + AMP + L-threonyl-tRNA(Thr) <-> L-threonine zwitterion + ATP + tRNA(Thr) | intracellular | 6.1.1.3 | BurJV3_2830 | -
MNXR48617_i: L-Tryptophan -tRNA(Trp) ligase (AMP-forming) | H(+) + diphosphate(3-) + AMP + L-tryptophyl-tRNA(Trp) <-> ATP + tRNA(Trp) + L-tryptophan zwitterion | intracellular | 6.1.1.2 | BurJV3_0269 | -
MNXR39679_i: L-Tyrosine:tRNA(Tyr) ligase (AMP-forming) | H(+) + diphosphate(3-) + AMP + L-tyrosyl-tRNA(Tyr) <-> ATP + L-tyrosine zwitterion + tRNA(Tyr) | intracellular | 6.1.1.1 | BurJV3_0328 | -
MNXR39691_i: L-proline:tRNA(Pro) ligase (AMP-forming) | H(+) + diphosphate(3-) + AMP + L-prolyl-tRNA(Pro) <-> L-proline + ATP + tRNA(Pro) | intracellular | 6.1.1.15 | BurJV3_0540 | -
MNXR55425_i: 10-Formyltetrahydrofolate:L-methionyl-tRNA N-formyltransferase | (6S)-5,6,7,8-tetrahydrofolate + N-formylmethionyl-tRNA(fMet) <-> 10-formyltetrahydrofolate(2-) + Met-tRNA(Met) | intracellular | 2.1.2.9 | BurJV3_3627 | -

Genes: BurJV3_3295, BurJV3_3627, BurJV3_1198, BurJV3_1110, BurJV3_2605, BurJV3_1811, BurJV3_2825, BurJV3_2826, BurJV3_0309, BurJV3_0694, BurJV3_2747, BurJV3_4027, BurJV3_4028, BurJV3_3166, BurJV3_2548, BurJV3_2959, BurJV3_0546, BurJV3_1534, BurJV3_1884, BurJV3_2593, BurJV3_2945, BurJV3_2830, BurJV3_0269, BurJV3_0328, BurJV3_0540